One subsystem of KBase model GCF_000973725.1, a genome-scale metabolic model of Pontibacter korlensis: 3 reactions and 2 genes.
The model file names no subsystems; reactions are grouped by the subsystem or pathway that their identifiers have in BiGG, VMH, KEGG or MetaCyc, so a group may be only a fragment of its pathway.

1. 1D-myo-Inositol 1-phosphate phosphohydrolase, EC 3.1.3.25
   H2O + Inositol 1-phosphate → Phosphate + L-Inositol  (cytosol)
   Genes: PKOR_RS06165

2. myo-Inositol-1-phosphate synthase
   Inositol 1-phosphate ⇌ D-glucose-6-phosphate  (cytosol)
   Genes: PKOR_RS15460

3. 1D-myo-Inositol 4-phosphate phosphohydrolase, EC 3.1.3.25
   H2O + Inositol 4-phosphate → Phosphate + L-Inositol  (cytosol)
   Genes: PKOR_RS06165

Genes: PKOR_RS06165, PKOR_RS15460

Subsystem: Inositol phosphate metabolism